# Metabolic pathways - Blautia massiliensis (part 2 of 5)
KEGG pathway bmas01100
Organism: Blautia massiliensis (Prokaryotes > Bacteria > Clostridia > Blautia)
Projected from a reference pathway through KEGG orthologs, so not all of it need apply to this organism.

## Phosphatidylethanolamine (PE) biosynthesis, PA => PS => PE (module M00093, complete in this genome)
Step 2: CDP-diacylglycerol <=> Phosphatidylserine. CDP-diacylglycerol + L-Serine <=> CMP + Phosphatidylserine (R01800, EC 2.7.8.8). Catalysed by CDP-diacylglycerol---serine O-phosphatidyltransferase: LK422_12725.
Step 3: Phosphatidylserine <=> Phosphatidylethanolamine. Phosphatidylserine <=> Phosphatidylethanolamine + CO2 (R02055, EC 4.1.1.65). Catalysed by phosphatidylserine decarboxylase: LK422_12720.

## Arginine biosynthesis, ornithine => arginine (module M00844, complete in this genome)
Step 1: Carbamoyl phosphate + L-Ornithine <=> L-Citrulline. Carbamoyl phosphate + L-Ornithine <=> Orthophosphate + L-Citrulline (R01398, EC 2.1.3.3). Catalysed by ornithine carbamoyltransferase: argF (LK422_17200).
Step 2: L-Citrulline + L-Aspartate <=> N-(L-Arginino)succinate. ATP + L-Citrulline + L-Aspartate <=> AMP + Diphosphate + N-(L-Arginino)succinate (R01954, EC 6.3.4.5). Catalysed by argininosuccinate synthase: LK422_13710.
Step 3: N-(L-Arginino)succinate <=> L-Arginine + Fumarate. N-(L-Arginino)succinate <=> Fumarate + L-Arginine (R01086, EC 4.3.2.1). Catalysed by argininosuccinate lyase: argH (LK422_05015).

## Glycogen biosynthesis, glucose-1P => glycogen/starch (module M00854, complete in this genome)
Step 1: D-Glucose 1-phosphate <=> UDP-glucose. Reaction R00289. No gene is listed for this step.
Step 2: UDP-glucose <=> Amylose. Reaction R00292. No gene is listed for this step.
Step 3: From the substrate of step 1: D-Glucose 1-phosphate <=> ADP-glucose. ATP + D-Glucose 1-phosphate <=> Diphosphate + ADP-glucose (R00948, EC 2.7.7.27). Catalysed by glucose-1-phosphate adenylyltransferase: LK422_02450, glgD (LK422_02455), glgD (LK422_04980), LK422_04985.
Step 4: ADP-glucose <=> Amylose. ADP-glucose + Amylose <=> ADP + Amylose (R02421, EC 2.4.1.21). Catalysed by starch synthase: glgA (LK422_11085).
Step 5: Amylose <=> Starch (R02110, EC 2.4.1.18). Catalysed by 1,4-alpha-glucan branching enzyme: glgB (LK422_00295), glgB (LK422_04735).

## Cysteine biosynthesis, serine => cysteine (module M00021, complete in this genome)
Step 1: L-Serine <=> O-Acetyl-L-serine. L-Serine + Acetyl-CoA <=> O-Acetyl-L-serine + CoA (R00586, EC 2.3.1.30). Catalysed by serine O-acetyltransferase: LK422_11835.
Step 2: O-Acetyl-L-serine + Hydrogen sulfide <=> L-Cysteine. O-Acetyl-L-serine + Hydrogen sulfide <=> L-Cysteine + Acetate (R00897, EC 2.5.1.47). Catalysed by cysteine synthase: cysK (LK422_15245).

## Phosphate acetyltransferase-acetate kinase pathway, acetyl-CoA => acetate (module M00579, complete in this genome)
Step 1: Acetyl-CoA <=> Acetyl phosphate. Acetyl-CoA + Orthophosphate <=> CoA + Acetyl phosphate (R00230, EC 2.3.1.8). Catalysed by phosphate acetyltransferase: pta (LK422_06520); putative phosphotransacetylase: LK422_13440.
Step 2: Acetyl phosphate <=> Acetate. ATP + Acetate <=> ADP + Acetyl phosphate (R00315, EC 2.7.2.1). Catalysed by acetate kinase: LK422_06525.

## Tetrahydrofolate biosynthesis, GTP => THF (module M00126, partly present)
Step 1: GTP <=> Formamidopyrimidine nucleoside triphosphate. Reaction R00428 (folE), as in step 1 of module M00988.
Step 2: Formamidopyrimidine nucleoside triphosphate <=> 2,5-Diaminopyrimidine nucleoside triphosphate. Reaction R05046 (folE), as in step 2 of module M00988.
Step 3: 2,5-Diaminopyrimidine nucleoside triphosphate <=> 2,5-Diamino-6-(5'-triphosphoryl-3',4'-trihydroxy-2'-oxopentyl)-amino-4-oxopyrimidine. Reaction R05048 (folE), as in step 3 of module M00988.
Step 4: 2,5-Diamino-6-(5'-triphosphoryl-3',4'-trihydroxy-2'-oxopentyl)-amino-4-oxopyrimidine <=> 7,8-Dihydroneopterin 3'-triphosphate. Reaction R04639 (folE), as in step 4 of module M00988.
Step 5: 7,8-Dihydroneopterin 3'-triphosphate <=> Dihydroneopterin phosphate. Reaction R04638. No gene is listed for this step.
Step 6: Dihydroneopterin phosphate <=> 7,8-Dihydroneopterin. Reaction R04621. No gene is listed for this step.
Step 7: 7,8-Dihydroneopterin <=> 6-(Hydroxymethyl)-7,8-dihydropterin. 7,8-Dihydroneopterin <=> Glycolaldehyde + 6-(Hydroxymethyl)-7,8-dihydropterin (R03504, EC 4.1.2.25). Catalysed by dihydroneopterin aldolase / 2-amino-4-hydroxy-6-hydroxymethyldihydropteridine diphosphokinase: folK (LK422_08540).
Step 8: 6-(Hydroxymethyl)-7,8-dihydropterin <=> 6-Hydroxymethyl-7,8-dihydropterin diphosphate. ATP + 6-(Hydroxymethyl)-7,8-dihydropterin <=> AMP + 6-Hydroxymethyl-7,8-dihydropterin diphosphate (R03503, EC 2.7.6.3). Catalysed by dihydroneopterin aldolase / 2-amino-4-hydroxy-6-hydroxymethyldihydropteridine diphosphokinase: folK.
Step 9: From the product of step 7: 6-(Hydroxymethyl)-7,8-dihydropterin <=> Dihydropteroate. 6-(Hydroxymethyl)-7,8-dihydropterin + 4-Aminobenzoate <=> Dihydropteroate + H2O (R03066, EC 2.5.1.15). Catalysed by dihydropteroate synthase: folP (LK422_08535).
Step 10: From the product of step 8: 6-Hydroxymethyl-7,8-dihydropterin diphosphate <=> Dihydropteroate. 6-Hydroxymethyl-7,8-dihydropterin diphosphate + 4-Aminobenzoate <=> Diphosphate + Dihydropteroate (R03067, EC 2.5.1.15). Catalysed by dihydropteroate synthase: folP.
Step 11: Dihydropteroate <=> Dihydrofolate. ATP + Dihydropteroate + L-Glutamate <=> ADP + Orthophosphate + Dihydrofolate (R02237, EC 6.3.2.12, 6.3.2.17). Catalysed by dihydrofolate synthase / folylpolyglutamate synthase: LK422_05270, LK422_13170.
Step 12: Dihydrofolate <=> Tetrahydrofolate. Tetrahydrofolate + NAD+ <=> Dihydrofolate + NADH + H+ (R00936, EC 1.5.1.3). Catalysed by dihydrofolate reductase: LK422_11775. Alternatively: Tetrahydrofolate + NADP+ <=> Dihydrofolate + NADPH + H+ (R00939, EC 1.5.1.3). Catalysed by dihydrofolate reductase: LK422_11775.

## De novo purine biosynthesis, PRPP + glutamine => IMP (module M00048, partly present)
Step 1: 5-Phospho-alpha-D-ribose 1-diphosphate + L-Glutamine <=> 5-Phosphoribosylamine. 5-Phosphoribosylamine + Diphosphate + L-Glutamate <=> L-Glutamine + 5-Phospho-alpha-D-ribose 1-diphosphate + H2O (R01072, EC 2.4.2.14). Catalysed by amidophosphoribosyltransferase: purF (LK422_05125), LK422_08460.
Step 2: 5-Phosphoribosylamine <=> 5'-Phosphoribosylglycinamide. ATP + 5-Phosphoribosylamine + Glycine <=> ADP + Orthophosphate + 5'-Phosphoribosylglycinamide (R04144, EC 6.3.4.13). Catalysed by phosphoribosylamine---glycine ligase: purD (LK422_05770).
Step 3: 5'-Phosphoribosylglycinamide <=> 5'-Phosphoribosyl-N-formylglycinamide. 10-Formyltetrahydrofolate + 5'-Phosphoribosylglycinamide <=> Tetrahydrofolate + 5'-Phosphoribosyl-N-formylglycinamide (R04325, EC 2.1.2.2). Catalysed by phosphoribosylglycinamide formyltransferase 1: purN (LK422_05765).
Step 4: 5'-Phosphoribosyl-N-formylglycinamide <=> 2-(Formamido)-N1-(5'-phosphoribosyl)acetamidine. ATP + 5'-Phosphoribosyl-N-formylglycinamide + L-Glutamine + H2O <=> ADP + Orthophosphate + 2-(Formamido)-N1-(5'-phosphoribosyl)acetamidine + L-Glutamate (R04463, EC 6.3.5.3). Catalysed by phosphoribosylformylglycinamidine synthase: LK422_12825.
Step 5: 2-(Formamido)-N1-(5'-phosphoribosyl)acetamidine <=> Aminoimidazole ribotide. ATP + 2-(Formamido)-N1-(5'-phosphoribosyl)acetamidine <=> ADP + Orthophosphate + Aminoimidazole ribotide (R04208, EC 6.3.3.1). Catalysed by phosphoribosylformylglycinamidine cyclo-ligase: purM (LK422_05760).
Step 6: Aminoimidazole ribotide <=> 5-Carboxyamino-1-(5-phospho-D-ribosyl)imidazole. Reaction R07404. No gene is listed for this step.
Step 7: 5-Carboxyamino-1-(5-phospho-D-ribosyl)imidazole <=> 1-(5-Phospho-D-ribosyl)-5-amino-4-imidazolecarboxylate (R07405, EC 5.4.99.18). Catalysed by 5-(carboxyamino)imidazole ribonucleotide mutase: purE (LK422_05755).
Step 8: 1-(5-Phospho-D-ribosyl)-5-amino-4-imidazolecarboxylate <=> 1-(5'-Phosphoribosyl)-5-amino-4-(N-succinocarboxamide)-imidazole. ATP + 1-(5-Phospho-D-ribosyl)-5-amino-4-imidazolecarboxylate + L-Aspartate <=> ADP + Orthophosphate + 1-(5'-Phosphoribosyl)-5-amino-4-(N-succinocarboxamide)-imidazole (R04591, EC 6.3.2.6). Catalysed by phosphoribosylaminoimidazole-succinocarboxamide synthase: LK422_04500.
Step 9: 1-(5'-Phosphoribosyl)-5-amino-4-(N-succinocarboxamide)-imidazole <=> 1-(5'-Phosphoribosyl)-5-amino-4-imidazolecarboxamide. 1-(5'-Phosphoribosyl)-5-amino-4-(N-succinocarboxamide)-imidazole <=> Fumarate + 1-(5'-Phosphoribosyl)-5-amino-4-imidazolecarboxamide (R04559, EC 4.3.2.2). Catalysed by adenylosuccinate lyase: purB (LK422_12175).
Step 10: 1-(5'-Phosphoribosyl)-5-amino-4-imidazolecarboxamide <=> 1-(5'-Phosphoribosyl)-5-formamido-4-imidazolecarboxamide. 10-Formyltetrahydrofolate + 1-(5'-Phosphoribosyl)-5-amino-4-imidazolecarboxamide <=> Tetrahydrofolate + 1-(5'-Phosphoribosyl)-5-formamido-4-imidazolecarboxamide (R04560, EC 2.1.2.3). Catalysed by phosphoribosylaminoimidazolecarboxamide formyltransferase / IMP cyclohydrolase: LK422_11680.
Step 11: 1-(5'-Phosphoribosyl)-5-formamido-4-imidazolecarboxamide <=> IMP. IMP + H2O <=> 1-(5'-Phosphoribosyl)-5-formamido-4-imidazolecarboxamide (R01127, EC 3.5.4.10). Catalysed by phosphoribosylaminoimidazolecarboxamide formyltransferase / IMP cyclohydrolase: LK422_11680; IMP cyclohydrolase: LK422_11685.

## Cobalamin biosynthesis, anaerobic, uroporphyrinogen III => sirohydrochlorin => cobyrinate a,c-diamide (module M00924, partly present)
Step 1: Uroporphyrinogen III <=> Precorrin 2. 2 S-Adenosyl-L-methionine + Uroporphyrinogen III <=> 2 S-Adenosyl-L-homocysteine + Precorrin 2 (R03194, EC 2.1.1.107). Catalysed by uroporphyrinogen III methyltransferase / synthase: cobA (LK422_06395).
Step 2: Precorrin 2 <=> Sirohydrochlorin. Reaction R03947. No gene is listed for this step.
Step 3: Sirohydrochlorin <=> Cobalt-sirohydrochlorin. Sirohydrochlorin + Cobalt ion <=> Cobalt-sirohydrochlorin + 2 H+ (R05807, EC 4.99.1.3). Catalysed by sirohydrochlorin cobaltochelatase: LK422_06375, LK422_13560.
Step 4: Cobalt-sirohydrochlorin <=> Cobalt-factor III. Cobalt-sirohydrochlorin + S-Adenosyl-L-methionine <=> Cobalt-factor III + S-Adenosyl-L-homocysteine (R05808, EC 2.1.1.151). Catalysed by precorrin-2/cobalt-factor-2 C20-methyltransferase: cobI (LK422_09175).
Step 5: Cobalt-factor III <=> Cobalt-precorrin 4. S-Adenosyl-L-methionine + Cobalt-factor III + Reduced acceptor <=> S-Adenosyl-L-homocysteine + Cobalt-precorrin 4 + Acceptor (R11580, EC 2.1.1.272). Catalysed by precorrin-3B C17-methyltransferase / cobalt-factor III methyltransferase: cobJ (LK422_09160).
Step 6: Cobalt-precorrin 4 <=> Cobalt-precorrin 5A. Cobalt-precorrin 4 + S-Adenosyl-L-methionine <=> Cobalt-precorrin 5A + S-Adenosyl-L-homocysteine (R05810, EC 2.1.1.271). Catalysed by precorrin-4/cobalt-precorrin-4 C11-methyltransferase: cobM (LK422_09170).
Step 7: Cobalt-precorrin 5A <=> Cobalt-precorrin 5B. Reaction R07772. No gene is listed for this step.
Step 8: Cobalt-precorrin 5B <=> Cobalt-precorrin 6. Cobalt-precorrin 5B + S-Adenosyl-L-methionine <=> Cobalt-precorrin 6 + S-Adenosyl-L-homocysteine (R07773, EC 2.1.1.195). Catalysed by cobalt-precorrin-5B (C1)-methyltransferase: cbiD (LK422_09180).
Step 9: Cobalt-precorrin 6 <=> Cobalt-dihydro-precorrin 6. Reaction R05812. No gene is listed for this step.
Step 10: Cobalt-dihydro-precorrin 6 <=> Cobalt-precorrin 7. Cobalt-dihydro-precorrin 6 + S-Adenosyl-L-methionine <=> Cobalt-precorrin 7 + S-Adenosyl-L-homocysteine + CO2 (R07774, EC 2.1.1.196). Catalysed by precorrin-6B C5,15-methyltransferase / cobalt-precorrin-6B C5,C15-methyltransferase: LK422_09155.
Step 11: Cobalt-precorrin 7 <=> Cobalt-precorrin 8. Cobalt-precorrin 7 + S-Adenosyl-L-methionine <=> Cobalt-precorrin 8 + S-Adenosyl-L-homocysteine (R07775, EC 2.1.1.289). Catalysed by precorrin-6B C5,15-methyltransferase / cobalt-precorrin-6B C5,C15-methyltransferase: LK422_09155.
Step 12: Cobalt-precorrin 8 <=> Cobyrinate (R05814, EC 5.4.99.60). Catalysed by precorrin-8X/cobalt-precorrin-8 methylmutase: LK422_09130.
Step 13: Cobyrinate <=> Cob(II)yrinate a,c diamide. Cobyrinate + 2 L-Glutamine + 2 ATP + 2 H2O <=> Cob(II)yrinate a,c diamide + 2 L-Glutamate + 2 ADP + 2 Orthophosphate (R05815, EC 6.3.5.11). Catalysed by cobyrinic acid a,c-diamide synthase: LK422_09150.

## Citrate cycle (TCA cycle, Krebs cycle) (module M00009, partly present)
Step 1: Acetyl-CoA + Oxaloacetate <=> Citrate. Reaction R00351 (LK422_07215, LK422_11245), as in step 1 of module M00010.
Step 2: Citrate <=> Isocitrate. Reaction R01325 (LK422_15130), as in step 2 of module M00010. Then: Reaction R01900 (LK422_15130), as in step 2 of module M00010. Alternatively: Reaction R01324 (LK422_15130), as in step 2 of module M00010.
Step 3: Isocitrate <=> 2-Oxoglutarate. Reaction R01899 (LK422_06370), as in step 3 of module M00010. Then: Reaction R00268 (LK422_06370), as in step 3 of module M00010. Alternatively: Reaction R00267 (LK422_06370), as in step 3 of module M00010.
Step 4: 2-Oxoglutarate + Enzyme N6-(lipoyl)lysine => [Dihydrolipoyllysine-residue succinyltransferase] S-succinyldihydrolipoyllysine. Reaction R00621 then R03316 or R01700. No gene is listed for this step.
Step 5: [Dihydrolipoyllysine-residue succinyltransferase] S-succinyldihydrolipoyllysine => Succinyl-CoA + Enzyme N6-(dihydrolipoyl)lysine. Reaction R02570. No gene is listed for this step.
Step 6: Enzyme N6-(dihydrolipoyl)lysine <=> Enzyme N6-(lipoyl)lysine. Reaction R07618. No gene is listed for this step.
Step 7: Succinyl-CoA <=> Succinate. Reaction R00405 or R00432 or R00727 or R10343. No gene is listed for this step.
Step 8: Succinate <=> Fumarate. Quinone + Succinate <=> Hydroquinone + Fumarate (R02164, EC 1.3.5.1). Catalysed by succinate dehydrogenase iron-sulfur subunit: LK422_10855.
Step 9: Fumarate <=> (S)-Malate. (S)-Malate <=> Fumarate + H2O (R01082, EC 4.2.1.2). Catalysed by fumarate hydratase subunit alpha: LK422_09960; fumarate hydratase subunit beta: LK422_09955.
Step 10: (S)-Malate <=> Oxaloacetate. Reaction R00342 or R00361. No gene is listed for this step.

## Lysine biosynthesis, succinyl-DAP pathway, aspartate => lysine (module M00016, partly present)
Step 1: L-Aspartate <=> 4-Phospho-L-aspartate. Reaction R00480 (LK422_05575, LK422_14980), as in step 1 of module M00527.
Step 2: 4-Phospho-L-aspartate <=> L-Aspartate 4-semialdehyde. Reaction R02291 (asd), as in step 2 of module M00527.
Step 3: L-Aspartate 4-semialdehyde <=> (2S,4S)-4-Hydroxy-2,3,4,5-tetrahydrodipicolinate. Reaction R10147 (dapA), as in step 3 of module M00527.
Step 4: (2S,4S)-4-Hydroxy-2,3,4,5-tetrahydrodipicolinate <=> 2,3,4,5-Tetrahydrodipicolinate. Reaction R04198 (dapB), as in step 4 of module M00527. Alternatively: Reaction R04199 (dapB), as in step 4 of module M00527.
Step 5: 2,3,4,5-Tetrahydrodipicolinate <=> N-Succinyl-2-L-amino-6-oxoheptanedioate. Reaction R04365. No gene is listed for this step.
Step 6: N-Succinyl-2-L-amino-6-oxoheptanedioate <=> N-Succinyl-LL-2,6-diaminoheptanedioate. N-Succinyl-LL-2,6-diaminoheptanedioate + 2-Oxoglutarate <=> N-Succinyl-2-L-amino-6-oxoheptanedioate + L-Glutamate (R04475, EC 2.6.1.17). Catalysed by acetylornithine/N-succinyldiaminopimelate aminotransferase: LK422_03920, LK422_13690.
Step 7: N-Succinyl-LL-2,6-diaminoheptanedioate <=> LL-2,6-Diaminoheptanedioate. N-Succinyl-LL-2,6-diaminoheptanedioate + H2O <=> Succinate + LL-2,6-Diaminoheptanedioate (R02734, EC 3.5.1.18). Catalysed by succinyl-diaminopimelate desuccinylase: LK422_03255.
Step 8: LL-2,6-Diaminoheptanedioate <=> meso-2,6-Diaminoheptanedioate. Reaction R02735 (dapF), as in step 6 of module M00527.
Step 9: meso-2,6-Diaminoheptanedioate <=> L-Lysine. Reaction R00451 (LK422_06435), as in step 7 of module M00527.

## Riboflavin biosynthesis, plants and bacteria, GTP => riboflavin/FMN/FAD (module M00125, partly present)
Step 1: GTP <=> 2,5-Diamino-6-(5-phospho-D-ribosylamino)pyrimidin-4(3H)-one. GTP + 4 H2O <=> Formate + 2,5-Diamino-6-(5-phospho-D-ribosylamino)pyrimidin-4(3H)-one + 2 Orthophosphate (R00425, EC 3.5.4.25). Catalysed by 3,4-dihydroxy 2-butanone 4-phosphate synthase / GTP cyclohydrolase II: LK422_10065.
Step 2: 2,5-Diamino-6-(5-phospho-D-ribosylamino)pyrimidin-4(3H)-one <=> 5-Amino-6-(5'-phosphoribosylamino)uracil. 2,5-Diamino-6-(5-phospho-D-ribosylamino)pyrimidin-4(3H)-one + H2O <=> 5-Amino-6-(5'-phosphoribosylamino)uracil + Ammonia (R03459, EC 3.5.4.26). Catalysed by diaminohydroxyphosphoribosylaminopyrimidine deaminase / 5-amino-6-(5-phosphoribosylamino)uracil reductase: ribD (LK422_10075).
Step 3: 5-Amino-6-(5'-phosphoribosylamino)uracil <=> 5-Amino-6-(5'-phospho-D-ribitylamino)uracil. 5-Amino-6-(5'-phospho-D-ribitylamino)uracil + NADP+ <=> 5-Amino-6-(5'-phosphoribosylamino)uracil + NADPH + H+ (R03458, EC 1.1.1.193). Catalysed by diaminohydroxyphosphoribosylaminopyrimidine deaminase / 5-amino-6-(5-phosphoribosylamino)uracil reductase: ribD.
Step 4: 5-Amino-6-(5'-phospho-D-ribitylamino)uracil <=> 5-Amino-6-(1-D-ribitylamino)uracil. Reaction R07280. No gene is listed for this step.
Step 5: New starting compound: D-Ribulose 5-phosphate <=> L-3,4-Dihydroxybutan-2-one 4-phosphate. D-Ribulose 5-phosphate <=> L-3,4-Dihydroxybutan-2-one 4-phosphate + Formate (R07281, EC 4.1.99.12). Catalysed by 3,4-dihydroxy 2-butanone 4-phosphate synthase / GTP cyclohydrolase II: LK422_10065.
Step 6: 5-Amino-6-(1-D-ribitylamino)uracil + L-3,4-Dihydroxybutan-2-one 4-phosphate <=> 6,7-Dimethyl-8-(D-ribityl)lumazine. 5-Amino-6-(1-D-ribitylamino)uracil + L-3,4-Dihydroxybutan-2-one 4-phosphate <=> 6,7-Dimethyl-8-(D-ribityl)lumazine + 2 H2O + Orthophosphate (R04457, EC 2.5.1.78). Catalysed by 6,7-dimethyl-8-ribityllumazine synthase: ribE (LK422_10060).
Step 7: 6,7-Dimethyl-8-(D-ribityl)lumazine <=> Riboflavin. 2 6,7-Dimethyl-8-(D-ribityl)lumazine <=> Riboflavin + 5-Amino-6-(1-D-ribitylamino)uracil (R00066, EC 2.5.1.9). Catalysed by riboflavin synthase: ribE (LK422_10070).
Step 8: Riboflavin <=> FMN. ATP + Riboflavin <=> ADP + FMN (R00549, EC 2.7.1.26). Catalysed by riboflavin kinase / FMN adenylyltransferase: LK422_05395.
Step 9: FMN <=> FAD. ATP + FMN <=> Diphosphate + FAD (R00161, EC 2.7.7.2). Catalysed by riboflavin kinase / FMN adenylyltransferase: LK422_05395.

## Pentose phosphate pathway (Pentose phosphate cycle) (module M00004, partly present)
Step 1: beta-D-Glucose 6-phosphate <=> D-Glucono-1,5-lactone 6-phosphate. Reaction R02736 or R10907. No gene is listed for this step.
Step 2: D-Glucono-1,5-lactone 6-phosphate <=> 6-Phospho-D-gluconate. D-Glucono-1,5-lactone 6-phosphate + H2O <=> 6-Phospho-D-gluconate (R02035, EC 3.1.1.31). Catalysed by 6-phosphogluconolactonase: LK422_06410.
Step 3: 6-Phospho-D-gluconate <=> D-Ribulose 5-phosphate. Reaction R01528 or R10221. No gene is listed for this step.
Step 4: D-Ribulose 5-phosphate <=> D-Xylulose 5-phosphate. Reaction R01529 (rpe), as in step 4 of module M00007.
Step 5: From the product of step 3: D-Ribulose 5-phosphate <=> D-Ribose 5-phosphate. Reaction R01056 (rpiB), as in step 5 of module M00007.
Step 6: D-Ribose 5-phosphate + D-Xylulose 5-phosphate <=> Sedoheptulose 7-phosphate + D-Glyceraldehyde 3-phosphate. Reaction R01641 (LK422_02560, LK422_02565), as in step 3 of module M00007.
Step 7: Sedoheptulose 7-phosphate + D-Glyceraldehyde 3-phosphate <=> D-Erythrose 4-phosphate + D-Fructose 6-phosphate. Reaction R08575 (fsa), as in step 2 of module M00007.
Step 8: D-Erythrose 4-phosphate + D-Xylulose 5-phosphate <=> D-Fructose 6-phosphate + D-Glyceraldehyde 3-phosphate. Reaction R01067 (LK422_02560, LK422_02565), as in step 1 of module M00007.
Step 9: D-Fructose 6-phosphate <=> alpha-D-Glucose 6-phosphate. Reaction R13199 (LK422_04475, LK422_06815), as in step 2 of module M00001.
Step 10: alpha-D-Glucose 6-phosphate <=> beta-D-Glucose 6-phosphate (R02739, EC 5.3.1.9). Catalysed by glucose-6-phosphate isomerase: LK422_04475, LK422_06815.

## C5 isoprenoid biosynthesis, non-mevalonate pathway (module M00096, partly present)
Step 1: D-Glyceraldehyde 3-phosphate + Pyruvate <=> 1-Deoxy-D-xylulose 5-phosphate. Pyruvate + D-Glyceraldehyde 3-phosphate <=> 1-Deoxy-D-xylulose 5-phosphate + CO2 (R05636, EC 2.2.1.7). Catalysed by 1-deoxy-D-xylulose-5-phosphate synthase: dxs (LK422_11120).
Step 2: 1-Deoxy-D-xylulose 5-phosphate <=> 2-C-Methyl-D-erythritol 4-phosphate. 2-C-Methyl-D-erythritol 4-phosphate + NADP+ <=> 1-Deoxy-D-xylulose 5-phosphate + NADPH + H+ (R05688, EC 1.1.1.267). Catalysed by 1-deoxy-D-xylulose-5-phosphate reductoisomerase: dxr (LK422_05945).
Step 3: 2-C-Methyl-D-erythritol 4-phosphate <=> 4-(Cytidine 5'-diphospho)-2-C-methyl-D-erythritol. 2-C-Methyl-D-erythritol 4-phosphate + CTP <=> 4-(Cytidine 5'-diphospho)-2-C-methyl-D-erythritol + Diphosphate (R05633, EC 2.7.7.60). Catalysed by 2-C-methyl-D-erythritol 4-phosphate cytidylyltransferase: ispD (LK422_13265).
Step 4: 4-(Cytidine 5'-diphospho)-2-C-methyl-D-erythritol <=> 2-Phospho-4-(cytidine 5'-diphospho)-2-C-methyl-D-erythritol. 4-(Cytidine 5'-diphospho)-2-C-methyl-D-erythritol + ATP <=> 2-Phospho-4-(cytidine 5'-diphospho)-2-C-methyl-D-erythritol + ADP (R05634, EC 2.7.1.148). Catalysed by 4-diphosphocytidyl-2-C-methyl-D-erythritol kinase: ispE (LK422_00230).
Step 5: 2-Phospho-4-(cytidine 5'-diphospho)-2-C-methyl-D-erythritol <=> 2-C-Methyl-D-erythritol 2,4-cyclodiphosphate. 2-Phospho-4-(cytidine 5'-diphospho)-2-C-methyl-D-erythritol <=> 2-C-Methyl-D-erythritol 2,4-cyclodiphosphate + CMP (R05637, EC 4.6.1.12). Catalysed by 2-C-methyl-D-erythritol 2,4-cyclodiphosphate synthase: ispF (LK422_05610).
Step 6: 2-C-Methyl-D-erythritol 2,4-cyclodiphosphate <=> 1-Hydroxy-2-methyl-2-butenyl 4-diphosphate. 2-C-Methyl-D-erythritol 2,4-cyclodiphosphate + 2 Reduced ferredoxin <=> 1-Hydroxy-2-methyl-2-butenyl 4-diphosphate + H2O + 2 Oxidized ferredoxin (R08689, EC 1.17.7.1). Catalysed by (E)-4-hydroxy-3-methylbut-2-enyl-diphosphate synthase: ispG (LK422_11755). Alternatively: 1-Hydroxy-2-methyl-2-butenyl 4-diphosphate + H2O + Oxidized flavodoxin <=> 2-C-Methyl-D-erythritol 2,4-cyclodiphosphate + Reduced flavodoxin (R10859, EC 1.17.7.3). Catalysed by (E)-4-hydroxy-3-methylbut-2-enyl-diphosphate synthase: ispG.
Step 7: 1-Hydroxy-2-methyl-2-butenyl 4-diphosphate <=> Isopentenyl diphosphate. 1-Hydroxy-2-methyl-2-butenyl 4-diphosphate + 2 Reduced ferredoxin + 2 H+ <=> Isopentenyl diphosphate + 2 Oxidized ferredoxin + H2O (R05884, EC 1.17.7.4). Catalysed by 4-hydroxy-3-methylbut-2-en-1-yl diphosphate reductase: ispH (LK422_08830).
Step 8: Isopentenyl diphosphate <=> Dimethylallyl diphosphate. Reaction R01123. No gene is listed for this step.

## Histidine biosynthesis, PRPP => histidine (module M00026, partly present)
Step 1: 5-Phospho-alpha-D-ribose 1-diphosphate <=> 1-(5-Phospho-D-ribosyl)-ATP. 1-(5-Phospho-D-ribosyl)-ATP + Diphosphate <=> ATP + 5-Phospho-alpha-D-ribose 1-diphosphate (R01071, EC 2.4.2.17). Catalysed by ATP phosphoribosyltransferase: hisG (LK422_08595).
Step 2: 1-(5-Phospho-D-ribosyl)-ATP <=> Phosphoribosyl-AMP. Reaction R04035. No gene is listed for this step.
Step 3: Phosphoribosyl-AMP <=> 5-(5-Phospho-D-ribosylaminoformimino)-1-(5-phosphoribosyl)-imidazole-4-carboxamide. Reaction R04037. No gene is listed for this step.
Step 4: 5-(5-Phospho-D-ribosylaminoformimino)-1-(5-phosphoribosyl)-imidazole-4-carboxamide <=> N-(5'-Phospho-D-1'-ribulosylformimino)-5-amino-1-(5''-phospho-D-ribosyl)-4-imidazolecarboxamide. Reaction R04640. No gene is listed for this step.
Step 5: N-(5'-Phospho-D-1'-ribulosylformimino)-5-amino-1-(5''-phospho-D-ribosyl)-4-imidazolecarboxamide <=> D-erythro-1-(Imidazol-4-yl)glycerol 3-phosphate. N-(5'-Phospho-D-1'-ribulosylformimino)-5-amino-1-(5''-phospho-D-ribosyl)-4-imidazolecarboxamide + L-Glutamine <=> D-erythro-1-(Imidazol-4-yl)glycerol 3-phosphate + 1-(5'-Phosphoribosyl)-5-amino-4-imidazolecarboxamide + L-Glutamate (R04558, EC 4.3.2.10). Catalysed by imidazole glycerol-phosphate synthase subunit HisF: hisF (LK422_12700); imidazole glycerol-phosphate synthase subunit HisH: hisH (LK422_12705).
Step 6: D-erythro-1-(Imidazol-4-yl)glycerol 3-phosphate <=> 3-(Imidazol-4-yl)-2-oxopropyl phosphate. D-erythro-1-(Imidazol-4-yl)glycerol 3-phosphate <=> 3-(Imidazol-4-yl)-2-oxopropyl phosphate + H2O (R03457, EC 4.2.1.19). Catalysed by imidazoleglycerol-phosphate dehydratase: hisB (LK422_08585).
Step 7: 3-(Imidazol-4-yl)-2-oxopropyl phosphate <=> L-Histidinol phosphate. L-Histidinol phosphate + 2-Oxoglutarate <=> 3-(Imidazol-4-yl)-2-oxopropyl phosphate + L-Glutamate (R03243, EC 2.6.1.9). Catalysed by histidinol-phosphate aminotransferase: hisC (LK422_14610).
Step 8: L-Histidinol phosphate <=> L-Histidinol. L-Histidinol phosphate + H2O <=> L-Histidinol + Orthophosphate (R03013, EC 3.1.3.15). Catalysed by histidinol-phosphatase (PHP family): LK422_12615.
Step 9: L-Histidinol <=> L-Histidinal. L-Histidinol + NAD+ <=> L-Histidinal + NADH + H+ (R03012, EC 1.1.1.23). Catalysed by histidinol dehydrogenase: hisD (LK422_08590).
Step 10: L-Histidinal <=> L-Histidine. L-Histidinal + H2O + NAD+ <=> L-Histidine + NADH + H+ (R01163, EC 1.1.1.23). Catalysed by histidinol dehydrogenase: hisD.

## Reductive acetyl-CoA pathway (Wood-Ljungdahl pathway) (module M00377, partly present)
Step 1: CO2 <=> CO. CO + H2O + 2 Oxidized ferredoxin <=> CO2 + 2 Reduced ferredoxin + 2 H+ (R07157, EC 1.2.7.4). Catalysed by anaerobic carbon-monoxide dehydrogenase catalytic subunit: cooS (LK422_06245).
Step 2: From the substrate of step 1: CO2 <=> Formate. Reaction R00134 or R12754. No gene is listed for this step.
Step 3: Formate + Tetrahydrofolate <=> 10-Formyltetrahydrofolate. Tetrahydrofolate + Formate + ATP <=> ADP + Orthophosphate + 10-Formyltetrahydrofolate (R00943, EC 6.3.4.3). Catalysed by formate--tetrahydrofolate ligase: LK422_03985, LK422_06285.
Step 4: 10-Formyltetrahydrofolate <=> 5,10-Methenyltetrahydrofolate. 5,10-Methenyltetrahydrofolate + H2O <=> 10-Formyltetrahydrofolate + H+ (R01655, EC 3.5.4.9). Catalysed by methylenetetrahydrofolate dehydrogenase (NADP+) / methenyltetrahydrofolate cyclohydrolase: LK422_06295; methenyltetrahydrofolate cyclohydrolase: LK422_06290.
Step 5: 5,10-Methenyltetrahydrofolate <=> 5,10-Methylenetetrahydrofolate. 5,10-Methylenetetrahydrofolate + NADP+ <=> 5,10-Methenyltetrahydrofolate + NADPH (R01220, EC 1.5.1.5). Catalysed by methylenetetrahydrofolate dehydrogenase (NADP+) / methenyltetrahydrofolate cyclohydrolase: LK422_06295.
Step 6: 5,10-Methylenetetrahydrofolate <=> 5-Methyltetrahydrofolate. 5-Methyltetrahydrofolate + NAD+ <=> 5,10-Methylenetetrahydrofolate + NADH + H+ (R07168, EC 1.5.1.54). Catalysed by methylenetetrahydrofolate reductase (NADH): LK422_06235, LK422_14735.
Step 7: CO + 5-Methyltetrahydrofolate => Tetrahydrofolate + Acetyl-CoA. 5-Methyltetrahydrofolate + Co(I) corrinoid protein + H+ <=> Methyl-Co(III) corrinoid protein + Tetrahydrofolate (R02289, EC 2.1.1.258). Catalysed by 5-methyltetrahydrofolate corrinoid/iron sulfur protein methyltransferase: LK422_06270, LK422_09505. Then: Acetyl-CoA + Co(I) corrinoid protein + H+ <=> CO + Methyl-Co(III) corrinoid protein + CoA (R08433, EC 2.3.1.169). Catalysed by acetyl-CoA synthase: cdhC (LK422_06255). Alternatively: Tetrahydrofolate + Acetyl-CoA <=> 5-Methyltetrahydrofolate + CoA + CO (R10243, EC 2.1.1.258, 2.3.1.169). Catalysed by acetyl-CoA decarbonylase/synthase, CODH/ACS complex subunit delta: LK422_06260; acetyl-CoA decarbonylase/synthase, CODH/ACS complex subunit gamma: LK422_06265; acetyl-CoA synthase: cdhC; 5-methyltetrahydrofolate corrinoid/iron sulfur protein methyltransferase: LK422_06270, LK422_09505.

## Methionine biosynthesis, aspartate => homoserine => methionine (module M00017, partly present)
Step 1: L-Aspartate <=> 4-Phospho-L-aspartate. Reaction R00480 (LK422_05575, LK422_14980), as in step 1 of module M00527.
Step 2: 4-Phospho-L-aspartate <=> L-Aspartate 4-semialdehyde. Reaction R02291 (asd), as in step 2 of module M00527.
Step 3: L-Aspartate 4-semialdehyde <=> L-Homoserine. Reaction R01773 (LK422_12580, LK422_14985), as in step 3 of module M00018. Alternatively: Reaction R01775 (LK422_12580, LK422_14985), as in step 3 of module M00018.
Step 4: L-Homoserine <=> O-Succinyl-L-homoserine. Succinyl-CoA + L-Homoserine <=> CoA + O-Succinyl-L-homoserine (R01777, EC 2.3.1.46). Catalysed by homoserine O-succinyltransferase/O-acetyltransferase: metA (LK422_09790).
Step 5: O-Succinyl-L-homoserine <=> L-Cystathionine. Reaction R03260. No gene is listed for this step.
Step 6: From the product of step 3: L-Homoserine <=> O-Phospho-L-homoserine. Reaction R01771 (thrH), as in step 4 of module M00018.
Step 7: O-Phospho-L-homoserine <=> L-Cystathionine. Reaction R13363. No gene is listed for this step.
Step 8: L-Cystathionine <=> L-Homocysteine. L-Cystathionine + H2O <=> L-Homocysteine + Ammonia + Pyruvate (R01286, EC 4.4.1.13). Catalysed by cysteine-S-conjugate beta-lyase: LK422_03260.
Step 9: L-Homocysteine <=> L-Methionine. Reaction R00946 or R04405. No gene is listed for this step.

## Cobalamin biosynthesis, cobyrinate a,c-diamide => cobalamin (module M00122, partly present)
Step 1: Cob(II)yrinate a,c diamide <=> Adenosyl cobyrinate a,c diamide. Reaction R12184. No gene is listed for this step.
Step 2: Adenosyl cobyrinate a,c diamide <=> Adenosyl cobyrinate hexaamide. Adenosyl cobyrinate a,c diamide + 4 L-Glutamine + 4 ATP + 4 H2O <=> Adenosyl cobyrinate hexaamide + 4 L-Glutamate + 4 Orthophosphate + 4 ADP (R05225, EC 6.3.5.10). Catalysed by adenosylcobyric acid synthase: LK422_09135.
Step 3: Adenosyl cobyrinate hexaamide <=> Adenosyl cobinamide. ATP + Adenosyl cobyrinate hexaamide + (R)-1-Aminopropan-2-ol <=> ADP + Orthophosphate + Adenosyl cobinamide (R07302, EC 6.3.1.10). Catalysed by adenosylcobinamide-phosphate synthase: cbiB (LK422_09145).
Step 4: Adenosyl cobinamide <=> Adenosyl cobinamide phosphate. Adenosyl cobinamide + ATP <=> Adenosyl cobinamide phosphate + ADP (R05221, EC 2.7.1.156). Catalysed by adenosylcobinamide kinase / adenosylcobinamide-phosphate guanylyltransferase: LK422_09400. Alternatively: Adenosyl cobinamide + GTP <=> Adenosyl cobinamide phosphate + GDP (R06558, EC 2.7.1.156). Catalysed by adenosylcobinamide kinase / adenosylcobinamide-phosphate guanylyltransferase: LK422_09400.
Alternative to steps 3-4: Adenosyl cobyrinate hexaamide <=> Adenosyl cobinamide phosphate. Adenosyl cobyrinate hexaamide + D-1-Aminopropan-2-ol O-phosphate + ATP <=> Adenosyl cobinamide phosphate + ADP + Orthophosphate (R06529, EC 6.3.1.10). Catalysed by adenosylcobinamide-phosphate synthase: cbiB.
Step 5: Adenosyl cobinamide phosphate <=> Adenosine-GDP-cobinamide. Adenosyl cobinamide phosphate + GTP <=> Adenosine-GDP-cobinamide + Diphosphate (R05222, EC 2.7.7.62). Catalysed by adenosylcobinamide kinase / adenosylcobinamide-phosphate guanylyltransferase: LK422_09400.
Step 6: New starting compound: Dimethylbenzimidazole <=> N1-(5-Phospho-alpha-D-ribosyl)-5,6-dimethylbenzimidazole. Nicotinate D-ribonucleotide + Dimethylbenzimidazole <=> Nicotinate + N1-(5-Phospho-alpha-D-ribosyl)-5,6-dimethylbenzimidazole + H+ (R04148, EC 2.4.2.21). Catalysed by nicotinate-nucleotide--dimethylbenzimidazole phosphoribosyltransferase: cobT (LK422_09405).
Step 7: N1-(5-Phospho-alpha-D-ribosyl)-5,6-dimethylbenzimidazole <=> alpha-Ribazole. Reaction R04594. No gene is listed for this step.
Step 8: Adenosine-GDP-cobinamide + alpha-Ribazole <=> Cobamide coenzyme. Reaction R05223. No gene is listed for this step.

## Cobalamin biosynthesis, aerobic, uroporphyrinogen III => precorrin 2 => cobyrinate a,c-diamide (module M00925, partly present)
Step 1: Uroporphyrinogen III <=> Precorrin 2. Reaction R03194 (cobA), as in step 1 of module M00924.
Step 2: Precorrin 2 <=> Precorrin 3A. S-Adenosyl-L-methionine + Precorrin 2 <=> S-Adenosyl-L-homocysteine + Precorrin 3A + H+ (R03948, EC 2.1.1.130). Catalysed by precorrin-2/cobalt-factor-2 C20-methyltransferase: cobI.
Step 3: Precorrin 3A <=> Precorrin 3B. Reaction R05217. No gene is listed for this step.
Step 4: Precorrin 3B <=> Precorrin 4. S-Adenosyl-L-methionine + Precorrin 3B <=> S-Adenosyl-L-homocysteine + Precorrin 4 (R05180, EC 2.1.1.131). Catalysed by precorrin-3B C17-methyltransferase / cobalt-factor III methyltransferase: cobJ.
Step 5: Precorrin 4 <=> Precorrin 5. S-Adenosyl-L-methionine + Precorrin 4 <=> S-Adenosyl-L-homocysteine + Precorrin 5 (R05181, EC 2.1.1.133). Catalysed by precorrin-4/cobalt-precorrin-4 C11-methyltransferase: cobM.
Step 6: Precorrin 5 <=> Precorrin 6X. Reaction R05219. No gene is listed for this step.
Step 7: Precorrin 6X <=> Precorrin 6Y. Reaction R05150. No gene is listed for this step.
Step 8: Precorrin 6Y <=> Precorrin 8X. 2 S-Adenosyl-L-methionine + Precorrin 6Y <=> 2 S-Adenosyl-L-homocysteine + Precorrin 8X + CO2 (R05149, EC 2.1.1.132). Catalysed by precorrin-6B C5,15-methyltransferase / cobalt-precorrin-6B C5,C15-methyltransferase: LK422_09155.
Step 9: Precorrin 8X <=> Hydrogenobyrinate (R05177, EC 5.4.99.61). Catalysed by precorrin-8X/cobalt-precorrin-8 methylmutase: LK422_09130.
Step 10: Hydrogenobyrinate <=> Hydrogenobyrinate a,c diamide. Hydrogenobyrinate + 2 L-Glutamine + 2 ATP + 2 H2O <=> Hydrogenobyrinate a,c diamide + 2 Orthophosphate + 2 L-Glutamate + 2 ADP (R05224, EC 6.3.5.9). Catalysed by cobyrinic acid a,c-diamide synthase: LK422_09150.
Step 11: Hydrogenobyrinate a,c diamide <=> Cob(II)yrinate a,c diamide. Reaction R05227. No gene is listed for this step.

## Shikimate pathway, phosphoenolpyruvate + erythrose-4P => chorismate (module M00022, partly present)
Step 1: Phosphoenolpyruvate + D-Erythrose 4-phosphate <=> 2-Dehydro-3-deoxy-D-arabino-heptonate 7-phosphate. Phosphoenolpyruvate + D-Erythrose 4-phosphate + H2O <=> 2-Dehydro-3-deoxy-D-arabino-heptonate 7-phosphate + Orthophosphate (R01826, EC 2.5.1.54). Catalysed by 3-deoxy-7-phosphoheptulonate synthase: LK422_12650.
